Pathway: Lipopolysaccharide biosynthesis - Campylobacter jejuni 32488
KEGG pathway cjz00540
Organism: Campylobacter jejuni 32488 (Prokaryotes > Bacteria > Campylobacterota > Campylobacter)
Genes are placed on KEGG's reference pathway by orthology. The organism may not use every step.
Class: Metabolism > Glycan biosynthesis and metabolism

Lipopolysaccharide (LPS) is the major component of the outer membrane of Gram-negative bacteria consisting of three domains: a hydrophobic anchor called lipid A, a non-repeating core oligosaccharide (OS) and a repetitive glycan polymer called O-antigen or O-polysaccharide (O-PS). The enzymes for the biosynthesis of lipid A are well conserved among Gram-negative bacterial species. The core OS connecting lipid A with O-antigen is divided into inner and outer parts. Five core types, K-12 and R1-R4, are identified in Escherichia coli, with the common inner part composed of Kdo (ketodeoxyoctulosonic acid) and Hep (heptose) residues and the outer part made of various sugar residues. O-antigen is the most variable part used for serotyping of pathogenic Escherichia coli, where about 170 types are known. All three domains are involved in toxicity, pathogenicity, antimicrobial resistance and other activities.

KDO2-lipid A biosynthesis, Raetz pathway, LpxL-LpxM type (module M00060, partly present)
Step 1: UDP-N-acetyl-alpha-D-glucosamine => UDP-3-O-(3-hydroxytetradecanoyl)-N-acetylglucosamine. (3R)-3-Hydroxytetradecanoyl-[acyl-carrier protein] + UDP-N-acetyl-alpha-D-glucosamine <=> Acyl-carrier protein + UDP-3-O-(3-hydroxytetradecanoyl)-N-acetylglucosamine (R04567, EC 2.3.1.129). Catalysed by UDP-N-acetylglucosamine acyltransferase: M635_05650.
Step 2: UDP-3-O-(3-hydroxytetradecanoyl)-N-acetylglucosamine => UDP-3-O-(3-hydroxytetradecanoyl)-D-glucosamine. UDP-3-O-(3-hydroxytetradecanoyl)-N-acetylglucosamine + H2O <=> UDP-3-O-(3-hydroxytetradecanoyl)-D-glucosamine + Acetate (R04587, EC 3.5.1.108). Catalysed by UDP-3-O-[3-hydroxymyristoyl] N-acetylglucosamine deacetylase: M635_05005.
Step 3: UDP-3-O-(3-hydroxytetradecanoyl)-D-glucosamine => UDP-2,3-bis(3-hydroxytetradecanoyl)glucosamine. UDP-3-O-(3-hydroxytetradecanoyl)-D-glucosamine + (3R)-3-Hydroxytetradecanoyl-[acyl-carrier protein] <=> UDP-2,3-bis(3-hydroxytetradecanoyl)glucosamine + Acyl-carrier protein (R04550, EC 2.3.1.191). Catalysed by UDP-3-O-[3-hydroxymyristoyl] glucosamine N-acyltransferase: M635_07245.
Step 4: UDP-2,3-bis(3-hydroxytetradecanoyl)glucosamine => Lipid X. UDP-2,3-bis(3-hydroxytetradecanoyl)glucosamine + H2O <=> UMP + Lipid X (R04549, EC 3.6.1.54). Catalysed by UDP-2,3-diacylglucosamine hydrolase: M635_05705.
Step 5: UDP-2,3-bis(3-hydroxytetradecanoyl)glucosamine + Lipid X => Lipid A disaccharide. UDP-2,3-bis(3-hydroxytetradecanoyl)glucosamine + Lipid X <=> UDP + Lipid A disaccharide (R04606, EC 2.4.1.182). Catalysed by lipid-A-disaccharide synthase: M635_05715.
Step 6: Lipid A disaccharide => 2,3,2'3'-Tetrakis(3-hydroxytetradecanoyl)-D-glucosaminyl-1,6-beta-D-glucosamine 1,4'-bisphosphate. ATP + Lipid A disaccharide <=> ADP + 2,3,2'3'-Tetrakis(3-hydroxytetradecanoyl)-D-glucosaminyl-1,6-beta-D-glucosamine 1,4'-bisphosphate (R04657, EC 2.7.1.130). Catalysed by tetraacyldisaccharide 4'-kinase: M635_08355.
Step 7: 2,3,2'3'-Tetrakis(3-hydroxytetradecanoyl)-D-glucosaminyl-1,6-beta-D-glucosamine 1,4'-bisphosphate => 3-Deoxy-D-manno-octulosonyl-lipid IV(A). 2,3,2'3'-Tetrakis(3-hydroxytetradecanoyl)-D-glucosaminyl-1,6-beta-D-glucosamine 1,4'-bisphosphate + CMP-3-deoxy-D-manno-octulosonate <=> 3-Deoxy-D-manno-octulosonyl-lipid IV(A) + CMP (R04658, EC 2.4.99.12). Catalysed by 3-deoxy-D-manno-octulosonic-acid transferase: M635_07865.
Step 8: 3-Deoxy-D-manno-octulosonyl-lipid IV(A) => KDO2-lipid IVA. 3-Deoxy-D-manno-octulosonyl-lipid IV(A) + CMP-3-deoxy-D-manno-octulosonate <=> KDO2-lipid IVA + CMP (R05074, EC 2.4.99.13). Catalysed by 3-deoxy-D-manno-octulosonic-acid transferase: M635_07865.
Step 9: KDO2-lipid IVA => Lauroyl-KDO2-lipid IV(A). Dodecanoyl-[acyl-carrier protein] + KDO2-lipid IVA <=> Lauroyl-KDO2-lipid IV(A) + Acyl-carrier protein (R05146, EC 2.3.1.241). Catalysed by Kdo2-lipid IVA lauroyltransferase/acyltransferase: M635_01375.
Step 10: Lauroyl-KDO2-lipid IV(A) => KDO2-lipid A. Reaction R05075. No gene is listed for this step.

Further reactions
  1-Dephospho-KDO2-lipid A => 1-PEtN-KDO2-lipid A. Phosphatidylethanolamine + 1-Dephospho-KDO2-lipid A <=> Diacylglycerol + 1-PEtN-KDO2-lipid A (R12202, EC 2.7.8.43). Catalysed by lipid A ethanolaminephosphotransferase: M635_05560.
  KDO2-lipid A => KDO2-lipid A 1-(2-aminoethyl diphosphate). Phosphatidylethanolamine + KDO2-lipid A <=> Diacylglycerol + KDO2-lipid A 1-(2-aminoethyl diphosphate) (R11555, EC 2.7.8.43). Catalysed by lipid A ethanolaminephosphotransferase: M635_05560.
  KDO2-lipid A 1-(2-aminoethyl diphosphate) => KDO2-lipid A 1,4'-bis(2-aminoethyl diphosphate). Phosphatidylethanolamine + KDO2-lipid A 1-(2-aminoethyl diphosphate) <=> Diacylglycerol + KDO2-lipid A 1,4'-bis(2-aminoethyl diphosphate) (R11557, EC 2.7.8.43). Catalysed by lipid A ethanolaminephosphotransferase: M635_05560.
  Octadecanoyl-[acyl-carrier protein] + H. pylori KDO2-lipid IVA <=> Stearoyl-KDO2-lipid IVA + Acyl-carrier protein (R12193, EC 2.3.1.-). Catalysed by Kdo2-lipid IVA lauroyltransferase/acyltransferase: M635_01375.
  3-Deoxy-D-manno-octulosonyl-lipid IV(A) + CMP-3-deoxy-D-manno-octulosonate <=> Di[3-deoxy-D-manno-octulosonyl]-lipid IV(A) + CMP (R06285, EC 2.4.99.13). Catalysed by 3-deoxy-D-manno-octulosonic-acid transferase: M635_07865.

Other genes on the map
  M635_01370: glycosyl transferase family 1 [K02841; EC 2.4.99.23]
  M635_01430: ADP-heptose--LPS heptosyltransferase [K02843; EC 2.4.99.24]
